Nucleotide interconversion in Escherichia coli 97 0003
Subsystem of AGORA2 Escherichia coli 97 0003, a genome-scale metabolic model of Escherichia coli 97 0003, version 2.01. It holds 86 reactions and 72 genes.

1. 2,3-Cyclic UMP 3-nucleotidohydrolase, EC 3.1.4.16
   2,3-cyclic UMP(1-) + H2O => 3-UMP(2-) + H+  (cytosol)
   Genes: EC970003_RS00255

2. 2,3-Cyclic CMP 3-nucleotidohydrolase, EC 3.1.4.16
   2,3-Cyclic CMP + H2O => 3-cmp + H+  (cytosol)
   Genes: EC970003_RS00255

3. 2,3-Cyclic AMP 3-nucleotidohydrolase, EC 3.1.4.16
   2,3-Cyclic AMP + H2O => 3-AMP(2-) + H+  (cytosol)
   Genes: EC970003_RS00255

4. 2,3-Cyclic GMP 3-nucleotidohydrolase, EC 3.1.4.16
   2,3-Cyclic GMP + H2O => 3-GMP + H+  (cytosol)
   Genes: EC970003_RS00255

5. Adenylate Kinase, EC 2.7.4.3
   AMP + ATP <=> 2 ADP  (cytosol)
   Genes: 1005416.3.749_17.peg

6. Adentylate Kinase (GTP), EC 2.7.4.10, 2.7.4.4
   AMP + GTP <=> ADP + GDP  (cytosol)
   Genes: 1005416.3.749_17.peg

7. Adenylate Cyclase, EC 4.6.1.1
   ATP => 3,5-cyclic AMP(1-) + Diphosphate  (cytosol)
   Genes: (WP_000281680.1 or EC970003_RS06155 or EC970003_RS02515) or (EC970003_RS06155 or EC970003_RS02515 or WP_000281680.1)

8. 3, 5-Cyclic-Nucleotide Phosphodiesterase, EC 3.1.4.17, 3.1.4.53
   3,5-cyclic AMP(1-) + H2O => AMP + H+  (cytosol)
   Genes: EC970003_RS06235

9. ADPribose Diphosphatase, EC 3.6.1.13
   ADPribose + H2O => AMP + 2 H+ + alpha-D-Ribose 5-phosphate  (cytosol)
   Genes: WP_000917117.1 or EC970003_RS06225

10. AMP nucleosidase, EC 3.2.2.4
   AMP + H2O => Adenine + alpha-D-Ribose 5-phosphate  (cytosol)
   Genes: WP_001060244.1 or EC970003_RS11535

11. adenine deaminase, EC 3.5.4.2
   Adenine + H2O + H+ => Hypoxanthine + Ammonium  (cytosol)
   Genes: WP_001065705.1 or EC970003_RS03165

12. hypoxanthine dehydrogenase, EC 1.17.1.4
   H2O + Hypoxanthine + NAD+ => H+ + NADH + Xanthine  (cytosol)
   Genes: EC970003_RS21325 or EC970003_RS07065 or EC970003_RS07060 or EC970003_RS07055

13. Purine-Nucleoside Phosphorylase (Xanthosine), EC 2.4.2.-, 2.4.2.1
   phosphate + xanthosine <=> alpha-D-Ribose 1-phosphate + Xanthine  (cytosol)
   Genes: EC970003_RS22905 or WP_000224877.1

14. Purine-Nucleoside Phosphorylase (Adenosine), EC 2.4.2.1
   Adenosine + phosphate <=> Adenine + alpha-D-Ribose 1-phosphate  (cytosol)
   Genes: EC970003_RS22905 or WP_000224877.1

15. Ap4A hydrolase, EC 3.6.1.41
   P(1),P(4)-bis(5-adenosyl) tetraphosphate(4-) + H2O => 2 ADP + 2 H+  (cytosol)
   Genes: EC970003_RS22565

16. 3, 5-Bisphosphate Nucleotidase, EC 3.1.3.7, 3.1.3.97
   H2O + adenosine 3,5-bismonophosphate(4-) => AMP + phosphate  (cytosol)
   Genes: EC970003_RS00250

17. 3,5-Cyclic-nucleotide 5-nucleotidohydrolase
   3,5-Cyclic nucleotide + H2O <=> Nucleoside 5-phosphate  (cytosol)
   Genes: EC970003_RS06235

18. ATPcytidine 5-Phosphotransferase, EC 2.7.1.213, 2.7.1.48
   ATP + Cytidine => ADP + CMP + H+  (cytosol)
   Genes: EC970003_RS11075 or WP_001295424.1 or (EC970003_RS07435 or WP_000808389.1)

19. cytidine kinase (GTP), EC 2.7.1.213, 2.7.1.48
   Cytidine + GTP => CMP + GDP + H+  (cytosol)
   Genes: EC970003_RS11075 or WP_001295424.1 or (WP_000808389.1 or EC970003_RS07435)

20. Cytidylate Kinase (CMP), EC 2.7.4.14, 2.7.4.25
   ATP + CMP <=> ADP + CDP  (cytosol)
   Genes: EC970003_RS18155 or WP_000125016.1

21. adenylate kinase (CTP)
   AMP + CTP <=> ADP + CDP  (cytosol)
   Genes: 1005416.3.749_17.peg

22. Nucleoside-Diphosphate Kinase (ATP:CDP), EC 2.7.4.6
   ATP + CDP <=> ADP + CTP  (cytosol)
   Genes: EC970003_RS08675 or WP_000963837.1

23. dCTP deaminase, EC 3.5.4.13
   CTP + H2O + H+ => Ammonium + UTP  (cytosol)
   Genes: EC970003_RS11080 or WP_001234777.1

24. CTP Synthase (NH3), EC 6.3.4.2
   ATP + Ammonium + UTP => ADP + CTP + 2 H+ + phosphate  (cytosol)
   Genes: EC970003_RS07550 or (WP_000207678.1 or EC970003_RS05570)

25. ribonucleoside-triphosphate reductase (CTP), EC 1.17.4.2
   CTP + Reduced thioredoxin => dCTP + H2O + Oxidized thioredoxin  (cytosol)
   Genes: EC970003_RS00135

26. adenylate kinase (dCTP)
   AMP + dCTP <=> ADP + dCDP  (cytosol)
   Genes: 1005416.3.749_17.peg

27. Cytidylate Kinase (dCMP), EC 2.7.4.13, 2.7.4.14, 2.7.4.25
   ATP + dCMP <=> ADP + dCDP  (cytosol)
   Genes: EC970003_RS18155 or WP_000125016.1

28. Nucleoside-Diphosphate Kinase (ATP:dCDP), EC 2.7.4.6
   ATP + dCDP <=> ADP + dCTP  (cytosol)
   Genes: EC970003_RS08675 or WP_000963837.1

29. dCTP deaminase, EC 3.5.4.13
   dCTP + H2O + H+ => dUTP + Ammonium  (cytosol)
   Genes: EC970003_RS11080 or WP_001234777.1

30. adenylate kinase (dUTP)
   AMP + dUTP <=> ADP + dUDP  (cytosol)
   Genes: 1005416.3.749_17.peg

31. Nucleoside-Diphosphate Kinase (ATP:dUDP), EC 2.7.4.6
   ATP + dUDP <=> ADP + dUTP  (cytosol)
   Genes: EC970003_RS08675 or WP_000963837.1

32. ATP:dUMP Phosphotransferase, EC 3.2.1.18
   ATP + dUMP <=> ADP + dUDP  (cytosol)
   Genes: EC970003_RS00845 or WP_001301691.1 or EC970003_RS03435

33. UTPcytidine 5-phosphotransferase, EC 2.7.1.48
   Cytidine + UTP => CMP + H+ + UDP  (cytosol)
   Genes: EC970003_RS11075 or WP_001295424.1 or (EC970003_RS07435 or WP_000808389.1)

34. Nucleoside-Diphosphate Kinase (ATP:UDP), EC 2.7.4.6
   ATP + UDP <=> ADP + UTP  (cytosol)
   Genes: 1005416.3.3337_16.peg

35. ribonucleoside-triphosphate reductase (UTP), EC 1.17.4.2
   Reduced thioredoxin + UTP => dUTP + H2O + Oxidized thioredoxin  (cytosol)
   Genes: EC970003_RS00135

36. Uridine triphosphate:AMP phosphotransferase, EC 2.7.4.10
   AMP + UTP <=> ADP + UDP  (cytosol)
   Genes: 1005416.3.749_17.peg

37. Ribonucleoside-Diphosphate Reductase (CDP), EC 1.17.4.1
   CDP + Reduced thioredoxin => dCDP + H2O + Oxidized thioredoxin  (cytosol)
   Genes: EC970003_RS10210 or (EC970003_RS08055 and EC970003_RS08065 and EC970003_RS08060) or EC970003_RS10215

38. Deoxyguanylate Kinase (dGMP:ATP), EC 2.7.4.12, 2.7.4.13, 2.7.4.8
   ATP + dGMP <=> ADP + dGDP  (cytosol)
   Genes: (WP_001301691.1 or EC970003_RS00845 or EC970003_RS03435) or (WP_001301691.1 or EC970003_RS00845 or EC970003_RS03435)

39. adenylate kinase (dGTP)
   AMP + dGTP <=> ADP + dGDP  (cytosol)
   Genes: 1005416.3.749_17.peg

40. Nucleoside-Diphosphate Kinase (ATP:dGDP), EC 2.7.4.6
   ATP + dGDP <=> ADP + dGTP  (cytosol)
   Genes: EC970003_RS08675 or WP_000963837.1

41. Nucleoside triphosphate tripolyhydrolase, EC 3.1.5.1
   dGTP + H2O => Deoxyguanosine + triphosphate(5-)  (cytosol)
   Genes: WP_000057080.1

42. adenylate kinase (Inorganic triphosphate), EC 2.7.4.3
   AMP + triphosphate(5-) <=> ADP + Diphosphate  (cytosol)
   Genes: WP_001220233.1 or EC970003_RS20335

43. Deoxyuridine Kinase (ATP:Deoxyuridine), EC 2.7.1.145, 2.7.1.21
   ATP + Deoxyuridine => ADP + dUMP + H+  (cytosol)
   Genes: (EC970003_RS15535 or WP_000068079.1) or WP_001173673.1

44. Thymidylate Synthase, EC 2.1.1.45
   dUMP + 5,10-Methylenetetrahydrofolate => 7,8-Dihydrofolate + dTMP  (cytosol)
   Genes: 1005416.3.3636_20.peg

45. DTMP Kinase, EC 2.7.4.12, 2.7.4.13, 2.7.4.9
   ATP + dTMP => ADP + dTDP  (cytosol)
   Genes: EC970003_RS16435 or WP_001256997.1

46. adenylate kinase (dTTP)
   AMP + dTTP <=> ADP + dTDP  (cytosol)
   Genes: 1005416.3.749_17.peg

47. Nucleoside-Diphosphate Kinase (ATP:dTDP), EC 2.7.4.6
   ATP + dTDP <=> ADP + dTTP  (cytosol)
   Genes: EC970003_RS08675 or WP_000963837.1

48. Deoxyuridine Phosphorylase, EC 2.4.2.1, 2.4.2.2, 2.4.2.3, 2.4.2.4
   Deoxyuridine + phosphate <=> 2-Deoxy-D-ribose 1-phosphate + uracil  (cytosol)
   Genes: EC970003_RS22905 or WP_000224877.1

49. guanosine-5-triphosphate,3-diphosphate diphosphatase, EC 3.6.1.40
   Guanosine 3-diphosphate 5-triphosphate + H2O => H+ + phosphate + Guanosine 3,5-bis(diphosphate)  (cytosol)
   Genes: WP_001295254.1 or EC970003_RS02650

50. guanosine-3,5-bis(diphosphate) 3-diphosphatase, EC 3.1.7.2
   H2O + Guanosine 3,5-bis(diphosphate) => GDP + Diphosphate  (cytosol)
   Genes: EC970003_RS03425 or EC970003_RS07530

51. Inosine hydrolase, EC 3.2.2.8
   H2O + Inosine => Hypoxanthine + D-ribose  (cytosol)
   Genes: EC970003_RS10535 or EC970003_RS22675

52. Nucleoside-Diphosphate Kinase (ATP:GDP), EC 2.7.4.6
   ATP + GDP <=> ADP + GTP  (cytosol)
   Genes: EC970003_RS08675 or WP_000963837.1

53. Nucleoside-Diphosphate Kinase (ATP:DIDP), EC 2.7.4.6
   ATP + dIDP <=> ADP + dITP(4-)  (cytosol)
   Genes: WP_000963837.1

54. ATP:nucleoside-phosphate phosphotransferase
   ATP + Nucleoside phosphate <=> ADP + Nucleoside diphosphate  (cytosol)
   Genes: EC970003_RS03435 or WP_001301691.1 or EC970003_RS00845

55. 5-Nucleotidase (dAMP), EC 3.1.3.5, 3.1.3.89
   dAMP(2-) + H2O => 2-deoxyadenosine + phosphate  (cytosol)
   Genes: EC970003_RS20305

56. Deoxyadenosine Deaminase, EC 3.5.4.4
   2-deoxyadenosine + H2O + H+ => Deoxyinosine + Ammonium  (cytosol)
   Genes: EC970003_RS13600 or WP_000567512.1

57. 5-Nucleotidase (AMP), EC 3.1.3.5
   AMP + H2O => Adenosine + phosphate  (cytosol)
   Genes: EC970003_RS20305

58. Adenosine Kinase, EC 2.7.1.20, 2.7.1.74
   Adenosine + ATP => ADP + AMP + H+  (cytosol)
   Genes: WP_001269520.1 or EC970003_RS22315

59. 5-Nucleotidase (dGMP), EC 3.1.3.5, 3.1.3.89
   dGMP + H2O => Deoxyguanosine + phosphate  (cytosol)
   Genes: EC970003_RS20305

60. 3, 5-Cyclic-Nucleotide Phosphodiesterase, EC 3.1.4.17, 3.1.4.35
   3,5-cyclic GMP(1-) + H2O => GMP + H+  (cytosol)
   Genes: EC970003_RS06235

61. Guanylate Kinase (GMP:ATP), EC 2.7.4.8
   ATP + GMP <=> ADP + GDP  (cytosol)
   Genes: (WP_001301691.1 or EC970003_RS00845 or EC970003_RS03435) or (WP_001301691.1 or EC970003_RS00845 or EC970003_RS03435)

62. guanylate kinase (GMPdATP), EC 2.7.4.8
   dATP + GMP <=> dADP + GDP  (cytosol)
   Genes: EC970003_RS03435 or WP_001301691.1 or EC970003_RS00845

63. adenylate kinase (dATP)
   AMP + dATP <=> ADP + dADP  (cytosol)
   Genes: 1005416.3.749_17.peg

64. Nucleoside-Diphosphate Kinase (ATP:dADP), EC 2.7.4.6
   ATP + dADP <=> ADP + dATP  (cytosol)
   Genes: EC970003_RS08675 or WP_000963837.1

65. ATP:AMP Phosphotransferase Ec:2.7.4.11
   ATP + dAMP(2-) <=> ADP + dADP  (cytosol)
   Genes: WP_001220233.1 or EC970003_RS20335

66. GMP Reductase, EC 1.7.1.7
   GMP + 2 H+ + NADPH => IMP + NADP+ + Ammonium  (cytosol)
   Genes: 1005416.3.300.peg

67. Adenylosuccinate Synthase, EC 6.3.4.4
   L-aspartate + GTP + IMP => N6-(1,2-Dicarboxyethyl)-AMP + GDP + 2 H+ + phosphate  (cytosol)
   Genes: 1005416.3.5125.peg

68. IMP Dehydrogenase, EC 1.1.1.205
   H2O + IMP + NAD+ => H+ + NADH + Xanthosine 5-phosphate  (cytosol)
   Genes: 1005416.3.3325_19.peg

69. GMP Synthase, EC 6.3.5.2
   ATP + L-glutamine + H2O + Xanthosine 5-phosphate => AMP + L-glutamate + GMP + 2 H+ + Diphosphate  (cytosol)
   Genes: 1005416.3.3326_17.peg

70. 5-Nucleotidase (GMP), EC 3.1.3.5
   GMP + H2O => Guanosine + phosphate  (cytosol)
   Genes: EC970003_RS20305

71. Guanosine ribohydrolase, EC 3.2.2.1
   Guanosine + H2O => Guanine + D-ribose  (cytosol)
   Genes: EC970003_RS22675 or EC970003_RS10535

72. guanosine kinase, EC 2.7.1.73
   ATP + Guanosine => ADP + GMP + H+  (cytosol)
   Genes: EC970003_RS20320

73. Guanosine Aminohydrolase, EC 3.5.4.15
   Guanosine + H2O + H+ <=> Ammonium + xanthosine  (cytosol)
   Genes: EC970003_RS17270

74. Xanthosine hydrolase, EC 3.2.2.8
   H2O + xanthosine => D-ribose + Xanthine  (cytosol)
   Genes: EC970003_RS10535 or EC970003_RS22675

75. 5-Nucleotidase (XMP), EC 3.1.3.5
   H2O + Xanthosine 5-phosphate => phosphate + xanthosine  (cytosol)
   Genes: EC970003_RS20305

76. Ribonucleoside-Diphosphate Reductase (ADP), EC 1.17.4.1
   ADP + Reduced thioredoxin => dADP + H2O + Oxidized thioredoxin  (cytosol)
   Genes: EC970003_RS10210 or (EC970003_RS08055 and EC970003_RS08065 and EC970003_RS08060) or EC970003_RS10215

77. Ribonucleoside-Diphosphate Reductase (GDP), EC 1.17.4.1
   GDP + Reduced thioredoxin => dGDP + H2O + Oxidized thioredoxin  (cytosol)
   Genes: EC970003_RS10210 or (EC970003_RS08055 and EC970003_RS08065 and EC970003_RS08060) or EC970003_RS10215

78. Ribonucleoside-Diphosphate Reductase (UDP), EC 1.17.4.1
   Reduced thioredoxin + UDP => dUDP + H2O + Oxidized thioredoxin  (cytosol)
   Genes: EC970003_RS10210 or (EC970003_RS08060 and EC970003_RS08055 and EC970003_RS08065) or EC970003_RS10215

79. ribonucleoside-triphosphate reductase (ATP), EC 1.17.4.2
   ATP + Reduced thioredoxin => dATP + H2O + Oxidized thioredoxin  (cytosol)
   Genes: EC970003_RS00135

80. ribonucleoside-triphosphate reductase (GTP), EC 1.17.4.2
   GTP + Reduced thioredoxin => dGTP + H2O + Oxidized thioredoxin  (cytosol)
   Genes: EC970003_RS00135

81. Sulfate Adenylyltransferase, EC 2.7.7.4
   ATP + H+ + sulfate => 5-adenylyl sulfate(2-) + Diphosphate  (cytosol)
   Genes: 1005416.3.3551_9.peg or 1005416.3.3552_10.peg

82. Adenylyl-Sulfate Kinase, EC 2.7.1.25
   5-adenylyl sulfate(2-) + ATP => ADP + H+ + Phosphoadenosine phosphosulfate  (cytosol)
   Genes: 1005416.3.3550.peg

83. Thymidine Kinase (ATP:Thymidine), EC 2.7.1.145, 2.7.1.21
   ATP + Thymidine => ADP + dTMP + H+  (cytosol)
   Genes: (EC970003_RS15535 or WP_000068079.1) or WP_001173673.1

84. UMP Kinase, EC 2.7.4.14, 2.7.4.22, 2.7.4.4
   ATP + UMP <=> ADP + UDP  (cytosol)
   Genes: (EC970003_RS20335 or WP_001220233.1) or (EC970003_RS03435 or WP_001301691.1 or EC970003_RS00845)

85. ITPcytidine 5-phosphotransferase, EC 2.7.4.14
   Cytidine + ITP(3-) => CMP + H+ + IDP(3-)  (cytosol)
   Genes: (WP_000125016.1 or EC970003_RS18155) or (WP_000808389.1 or EC970003_RS07435)

86. Nucleoside-Diphosphate Kinase (ATP:IDP), EC 2.7.4.6
   ATP + IDP(3-) <=> ADP + ITP(3-)  (cytosol)
   Genes: EC970003_RS08675 or WP_000963837.1